# 2-Acyl-sn-glycero-3-phosphoethanolamine (N-C14:0) metabolism (SMP0693054)

Organism: Parabacteroides sp. D13
Category: Metabolite Pathway / Metabolic
Propagated by homology from SMP0653515

## Summary
The metabolism of 1-Acyl-sn-glycero-3-phosphoethanolamine compounds represents a tightly coordinated sequence of biosynthetic and degradative processes that connect lipid metabolism with central carbon pathways such as glycolysis. The pathway typically begins with the formation of glycerol 3-phosphate, generated through the NADPH-dependent reduction of dihydroxyacetone phosphate (DHAP) by glycerol-3-phosphate dehydrogenase, linking the lipid pathway to glycolytic intermediates. This glycerol 3-phosphate then serves as a foundational scaffold for phospholipid biosynthesis. In the first acylation step, glycerol-3-phosphate acyltransferase transfers an acyl group from a corresponding acyl-CoA (such as lauroyl-, myristoyl-, or palmitoyl-CoA) to the sn-1 position, producing a lysophosphatidic acid (LysoPA) species. A second acyl chain, typically unsaturated, is added at the sn-2 position by 1-acylglycerol-3-phosphate O-acyltransferase, forming a fully acylated phosphatidic acid (PA). This PA is then activated by CDP-diglyceride synthetase using cytidine triphosphate (CTP) to yield CDP-diacylglycerol (CDP-DG), a key intermediate in the biosynthesis of phospholipids. Through the action of phosphatidylserine synthase, L-serine is incorporated to form phosphatidylserine (PS), which is subsequently decarboxylated by phosphatidylserine decarboxylase to produce phosphatidylethanolamine (PE). This PE can then undergo N-acylation of its ethanolamine headgroup, catalyzed by phospholipase A1, which transfers an additional acyl group (often saturated) from an acyl-CoA to form 1-Acyl-sn-glycero-3-phosphoethanolamine (N-acyl-PE). At this point, the N-acyl-PE molecule may function as a membrane-associated signaling or structural lipid. However, it can also be routed back into central metabolism. Glycerophosphoryl diester phosphodiesterase hydrolyzes the compound to yield 1-acyl-sn-glycerol 3-phosphate, ethanolamine, and a proton. The liberated ethanolamine is further catabolized by ethanolamine ammonia-lyase, which converts it into acetaldehyde and ammonia. Acetaldehyde is then oxidized by acetaldehyde dehydrogenase in the presence of NAD⁺ and Coenzyme A to form acetyl-CoA, a core metabolic intermediate that feeds directly into the TCA cycle or glycolysis via the acetyl-CoA.